Glycine, serine, alanine, and threonine metabolism in an organism or community that the file does not name
Subsystem of E3M17 (sirno/niche_expansion_data), a genome-scale metabolic model of an organism or community that the file does not name. It holds 3 reactions and 2 genes.
The model file names no subsystems; reactions are grouped by the subsystem or pathway that their identifiers have in BiGG, VMH, KEGG or MetaCyc, so a group may be only a fragment of its pathway.

1. HSDx, EC 1.1.1.3
   L-Homoserine + NAD+ <-> L-Aspartate 4-semialdehyde + H+ + NADH  (cytosol)
   Genes: SEED_fig_6666666_289144_peg_1677

2. L-allo-Threonine Aldolase, EC 4.1.2.5
   L-Allo-threonine -> Acetaldehyde + Glycine  (cytosol)
   Genes: SEED_fig_6666666_289144_peg_2088

3. Threonine aldolase, EC 4.1.2.5
   L-Threonine -> Acetaldehyde + Glycine  (cytosol)
   Genes: SEED_fig_6666666_289144_peg_2088